Fatty Acid Degradation in an organism or community that the file does not name
Subsystem of lane821s003037_bin.1.p (franciscozorrilla/soil_auxo), a genome-scale metabolic model of an organism or community that the file does not name. It holds 5 reactions and 2 genes.
The model file names no subsystems; reactions are grouped by the subsystem or pathway that their identifiers have in BiGG, VMH, KEGG or MetaCyc, so a group may be only a fragment of its pathway.

reaction | equation | compartment | EC | gene rule | PMID
ACOAD1: Acyl-CoA dehydrogenase (butanoyl-CoA) | Crotonoyl-CoA + H+ + NADH => Butanoyl-CoA + NAD+ | cytosol | 1.3.1.44, 1.3.1.9, 1.3.99.2 | NODE_2_length_962500_cov_392_944543_325 | -
ACOAD2: Acyl-CoA dehydrogenase (hexanoyl-CoA) | H+ + Trans-Hex-2-enoyl-CoA + NADH <=> Hexanoyl-CoA (n-C6:0CoA) + NAD+ | cytosol | 1.3.1.44 | NODE_2_length_962500_cov_392_944543_325 | -
ACOAD3: Acyl-CoA dehydrogenase (octanoyl-CoA) | NAD+ + Octanoyl-CoA (n-C8:0CoA) <=> H+ + NADH + Trans-Oct-2-enoyl-CoA | cytosol | 1.3.99.3 | NODE_2_length_962500_cov_392_944543_325 | -
FACOAL140: Fatty acid  CoA ligase  tetradecanoate | ATP + CoA + Tetradecanoate (n-C14:0) => AMP + Diphosphate + Tetradecanoyl-CoA (n-C14:0CoA) | cytosol | - | NODE_5_length_507055_cov_421_790113_20 | -
ACOAD6: Acyl-CoA dehydrogenase (tetradecanoyl-CoA) | NAD+ + Tetradecanoyl-CoA (n-C14:0CoA) <=> H+ + NADH + Trans-Tetradec-2-enoyl-CoA | cytosol | 1.3.99.3 | NODE_2_length_962500_cov_392_944543_325 | -

Genes: NODE_2_length_962500_cov_392_944543_325, NODE_5_length_507055_cov_421_790113_20